oleate biosynthesis I (plants) in Eutrema salsugineum
Subsystem of Eutrema_salsugineum_SEED_model (dengxiao01/model_contorl), a genome-scale metabolic model of Eutrema salsugineum. It holds 5 reactions and 16 genes.
The model file names no subsystems; reactions are grouped by the subsystem or pathway that their identifiers have in BiGG, VMH, KEGG or MetaCyc, so a group may be only a fragment of its pathway.

1. acyl coa transferase (c18:1(c9)), EC 6.2.1.3
   ATP + CoA + Oleate => PPi + AMP + H+ + cis-octadec-9-enoyl-coa  (endoplasmic_Reticulum_0)
   Genes: Thhalv10018213m or Thhalv10011292m or Thhalv10024614m or Thhalv10029385m or Thhalv10001739m or Thhalv10023330m or Thhalv10025070m or Thhalv10002409m or Thhalv10001346m or Thhalv10020181m

2. acyl coa transferase (c18:1(c9)), EC 6.2.1.3
   ATP + CoA + Oleate => PPi + AMP + H+ + cis-octadec-9-enoyl-coa  (peroxisome_0)
   Genes: Thhalv10018213m or Thhalv10011292m or Thhalv10024614m or Thhalv10029385m or Thhalv10001739m or Thhalv10023330m or Thhalv10025070m or Thhalv10002409m or Thhalv10001346m or Thhalv10020181m

3. RXN-7903, EC 1.14.19.2
   O2 + Stearoyl-[acyl-carrier protein] + Reduced-ferredoxins <=> 2 H2O + O-(S-(9Z)-octadecenoylpantetheine-4'-phosphoryl)-L-serine residue + Oxidized-ferredoxins  (stroma_0)
   Genes: Thhalv10020875m or Thhalv10013733m or Thhalv10001477m or Thhalv10013713m

4. oleoyl acyl carrier protein hydrolase d0, EC 3.1.2.14
   H2O + H+ + O-(S-(9Z)-octadecenoylpantetheine-4'-phosphoryl)-L-serine residue <=> Oleate + ACP  (stroma_0)
   Genes: Thhalv10007761m or Thhalv10002587m

5. acyl coa transferase (c18:1(c9)), EC 6.2.1.3
   ATP + CoA + Oleate => PPi + AMP + H+ + cis-octadec-9-enoyl-coa  (stroma_0)
   Genes: Thhalv10018213m or Thhalv10011292m or Thhalv10024614m or Thhalv10029385m or Thhalv10001739m or Thhalv10023330m or Thhalv10025070m or Thhalv10002409m or Thhalv10001346m or Thhalv10020181m

Genes: Thhalv10018213m, Thhalv10011292m, Thhalv10024614m, Thhalv10029385m, Thhalv10001739m, Thhalv10023330m, Thhalv10025070m, Thhalv10002409m, Thhalv10001346m, Thhalv10020181m, Thhalv10007761m, Thhalv10002587m, Thhalv10020875m, Thhalv10013733m, Thhalv10001477m, Thhalv10013713m